One subsystem of Hyphomicrobium-nitrativorans (paromita98/RECONSTRUCTION-OF-GENOME-SCALE-METABOLIC-MODEL), a genome-scale metabolic model of Hyphomicrobium nitrativorans: 6 reactions and 2 genes.

1. Dodecanoyl-[acyl-carrier-protein] hydrolase, EC 3.1.2.21
   H2O + Dodecanoyl-ACP => H+ + ACP + ddca  (cytosol)
   Genes: NC_022997_1_1657928_1660060 or NC_022997_1_739528_737252
   KEGG R04014; MetaNetX MNXR108591

2. fatty-acyl-ACP hydrolase, EC 3.1.2.14
   H2O + Decanoyl-ACP => H+ + ACP + Decanoate  (cytosol)
   KEGG R08158; MetaNetX MNXR111735

3. fatty-acyl-ACP hydrolase, EC 3.1.2.14
   H2O + Myristoyl-ACP => H+ + ACP + Myristic acid  (cytosol)
   KEGG R08159; MetaNetX MNXR111736

4. fatty-acyl-ACP hydrolase, EC 3.1.2.14
   H2O + Octanoyl-ACP => H+ + ACP + octanoate  (cytosol)
   KEGG R08157; MetaNetX MNXR111734

5. fatty-acyl-ACP hydrolase, EC 3.1.2.14
   H2O + Octadecanoyl-ACP => H+ + ACP + ocdca  (cytosol)

6. RXN-9548, EC 3.1.2.14
   H2O + Stearoyl-[acyl-carrier protein] => H+ + ACP + ocdca  (cytosol)

Genes: NC_022997_1_1657928_1660060, NC_022997_1_739528_737252

Subsystem: acyl-[acyl-carrier protein] thioesterase pathway